One subsystem of AGORA2 Streptococcus mutans SA38, a genome-scale metabolic model of Streptococcus mutans SA38, version 2.01: 15 reactions and 17 genes.

reaction | equation | compartment | EC | gene rule | PMID
ATP phosphoribosyltransferase | ATP + 5-Phospho-alpha-D-ribose 1-diphosphate => Diphosphate + 1-(5-Phosphoribosyl)-ATP | cytosol | 2.4.2.17 | 857104.3.324_1.peg or 857104.3.325_2.peg | -
phosphoribosyl-ATP pyrophosphatase | H2O + 1-(5-Phosphoribosyl)-ATP => H+ + Diphosphate + 1-(5-Phosphoribosyl)-AMP | cytosol | 3.6.1.31 | 857104.3.315_4.peg | -
phosphoribosyl-AMP cyclohydrolase | H2O + 1-(5-Phosphoribosyl)-AMP => 1-(5-Phosphoribosyl)-5-[(5-phosphoribosylamino)methylideneamino]imidazole-4-carboxamide | cytosol | 3.5.4.19 | 857104.3.316_5.peg | -
1-(5-phosphoribosyl)-5-[(5-phosphoribosylamino)methylideneamino)imidazole-4-carboxamide isomerase | 1-(5-Phosphoribosyl)-5-[(5-phosphoribosylamino)methylideneamino]imidazole-4-carboxamide <=> 5-[(5-phospho-1-deoxyribulos-1-ylamino)methylideneamino]-1-(5-phosphoribosyl)imidazole-4-carboxamide | cytosol | 5.3.1.16 | 857104.3.318_6.peg | -
Imidazole-glycerol-3-phosphate synthase | L-glutamine + 5-[(5-phospho-1-deoxyribulos-1-ylamino)methylideneamino]-1-(5-phosphoribosyl)imidazole-4-carboxamide => 5-Amino-1-(5-Phospho-D-ribosyl)imidazole-4-carboxamide + D-erythro-1-(Imidazol-4-yl)glycerol 3-phosphate + L-glutamate + H+ | cytosol | 2.4.2.- | 857104.3.319_7.peg | -
imidazoleglycerol-phosphate dehydratase | D-erythro-1-(Imidazol-4-yl)glycerol 3-phosphate => H2O + 3-(Imidazol-4-yl)-2-oxopropyl phosphate | cytosol | 4.2.1.19 | 857104.3.321_8.peg | -
Histidinol-phosphate aminotransferase (EC 2.6.1.9) | 2-Oxoglutarate + L-Histidinol phosphate <=> L-glutamate + 3-(Imidazol-4-yl)-2-oxopropyl phosphate | cytosol | 2.6.1.9 | 857104.3.326_9.peg | -
formimidoylglutamase | N-Formimidoyl-L-glutamate + H2O + H+ => Formamide + L-glutamate | cytosol | 3.5.3.8 | SMU103_RS05220 | -
histidinol-phosphatase | H2O + L-Histidinol phosphate => L-Histidinol + phosphate | cytosol | 3.1.3.15 | 857104.3.1288_11.peg | -
histidinol dehydrogenase | H2O + L-Histidinol + 2 NAD+ => 3 H+ + L-histidine + 2 NADH | cytosol | 1.1.1.23 | 857104.3.323_15.peg | -
Histidine Decarboxylase | H+ + L-histidine => CO2 + Histamine | cytosol | 4.1.1.22, 4.1.1.28 | ppc [WP_002266077.1] or SMU103_RS04050 | -
L-histidinol:NAD+ oxidoreductase | L-Histidinol + NAD+ <=> H+ + L-Histidinal + NADH | cytosol | - | (WP_002265597.1 or SMU103_RS07630) or (SMU103_RS07630 or WP_002265597.1) | -
L-histidinal:NAD+ oxidoreductase | H2O + L-Histidinal + NAD+ => 2 H+ + L-histidine + NADH | cytosol | - | (SMU103_RS07630 or WP_002265597.1) or (SMU103_RS07630 or WP_002265597.1) | -
iad[c] amidohydrolase | H2O + Indole-3-acetamide => indole-3-acetate + Ammonium | cytosol | 3.5.1.4 | SMU103_RS08740 | -
N-Formyl-L-aspartate amidohydrolase | H2O + N-Formyl-L-aspartate <=> L-aspartate + Formate | cytosol | - | SMU103_RS02360 | -

Genes: 857104.3.324_1.peg, 857104.3.325_2.peg, SMU103_RS05220, ppc, SMU103_RS04050, 857104.3.323_15.peg, WP_002265597.1, SMU103_RS07630, 857104.3.1288_11.peg, 857104.3.326_9.peg, 857104.3.319_7.peg, 857104.3.321_8.peg, SMU103_RS08740, SMU103_RS02360, 857104.3.316_5.peg, 857104.3.315_4.peg, 857104.3.318_6.peg

Subsystem: Histidine metabolism